Reactions with no subsystem in an organism or community that the file does not name (part 24 of 50)
Subsystem of ViNE_precursor (diCenzo-GC/ViNE_Reconstruction), a genome-scale metabolic model of an organism or community that the file does not name. It holds 8748 reactions and 7012 genes.

- NoduleIZ_NADP + NoduleIZ_CPD-352 ⇌ NoduleIZ_PROTON + NoduleIZ_NADPH + NoduleIZ_ESTRONE in the R. estradiol 17β-dehydrogenase, encoded by NoduleIZ_MtrunA17Chr3R0258750 or NoduleIZ_MtrunA17Chr3g0123211 or NoduleIZ_MtrunA17Chr3g0123221.
- NoduleIZ_PROTON [C] + NoduleIZ_NADP [R] + NoduleIZ_NADPH [C] ⇌ NoduleIZ_PROTON [R] + NoduleIZ_NADPH [R] + NoduleIZ_NADP [C]. TCR NADPH, no gene assigned.
- NoduleIZ_NADH + NoduleIZ_NADP ⇌ NoduleIZ_NAD + NoduleIZ_NADPH in the R. NADP NAD, no gene assigned.
- NoduleIZ_NADP + NoduleIZ_L-IDONATE ⇌ NoduleIZ_PROTON + NoduleIZ_NADPH + NoduleIZ_5-DEHYDROGLUCONATE in the C. L-idonate 5-dehydrogenase, encoded by NoduleIZ_MtrunA17Chr6g0474141.
- NoduleIZ_NAD + NoduleIZ_L-IDONATE ⇌ NoduleIZ_PROTON + NoduleIZ_NADH + NoduleIZ_5-DEHYDROGLUCONATE in the C. RXN-12107, no gene assigned.
- NoduleIZ_NAD + NoduleIZ_CPD-352 ⇌ NoduleIZ_PROTON + NoduleIZ_NADH + NoduleIZ_ESTRONE in the C. estradiol 17β-dehydrogenase, encoded by NoduleIZ_MtrunA17Chr3R0258750 or NoduleIZ_MtrunA17Chr3g0123211 or NoduleIZ_MtrunA17Chr3g0123221.
- NoduleIZ_NADP + NoduleIZ_CPD-352 ⇌ NoduleIZ_PROTON + NoduleIZ_NADPH + NoduleIZ_ESTRONE in the C. estradiol 17β-dehydrogenase, encoded by NoduleIZ_MtrunA17Chr3R0258750 or NoduleIZ_MtrunA17Chr3g0123211 or NoduleIZ_MtrunA17Chr3g0123221.
- NoduleIZ_NADP + NoduleIZ_GLC ⇌ NoduleIZ_PROTON + NoduleIZ_NADPH + NoduleIZ_GLC-D-LACTONE in the C. glucose 1-dehydrogenase, encoded by NoduleIZ_MtrunA17Chr1g0191751.
- NoduleIZ_NAD + NoduleIZ_GLC ⇌ NoduleIZ_PROTON + NoduleIZ_NADH + NoduleIZ_GLC-D-LACTONE in the C. glucose 1-dehydrogenase, encoded by NoduleIZ_MtrunA17Chr1g0191751.
- NoduleIZ_WATER + NoduleIZ_NAD + NoduleIZ_GLYCOLALDEHYDE ⇌ 2 NoduleIZ_PROTON + NoduleIZ_NADH + NoduleIZ_GLYCOLLATE in the C. Glycolaldehyde dehydrogenase, no gene assigned.
- NoduleIZ_PROTON [H] + NoduleIZ_GLYCOLLATE [H] ⇌ NoduleIZ_PROTON [C] + NoduleIZ_GLYCOLLATE [C]. THC Glycolate, no gene assigned.
- NoduleIZ_PROTON [compartment X] + NoduleIZ_GLYCOLLATE [compartment X] ⇌ NoduleIZ_PROTON [C] + NoduleIZ_GLYCOLLATE [C]. TXC Glycolate, no gene assigned.
- NoduleIZ_NAD + NoduleIZ_GLYCOLLATE ⇌ NoduleIZ_PROTON + NoduleIZ_NADH + NoduleIZ_GLYOX in the C. glyoxylate reductase, encoded by NoduleIZ_MtrunA17Chr2g0331641 or NoduleIZ_MtrunA17Chr4g0004711 or NoduleIZ_MtrunA17Chr4g0004721 or NoduleIZ_MtrunA17Chr7g0246361 or NoduleIZ_MtrunA17Chr4g0004681.
- NoduleIZ_PROTON [H] + NoduleIZ_GLYOX [H] ⇌ NoduleIZ_PROTON [C] + NoduleIZ_GLYOX [C]. THC GLYOX, no gene assigned.
- NoduleIZ_PROTON [compartment X] + NoduleIZ_GLYOX [compartment X] ⇌ NoduleIZ_PROTON [C] + NoduleIZ_GLYOX [C]. TXC GLYOX, no gene assigned.
- NoduleIZ_NADP + NoduleIZ_GLYCOLLATE ⇌ NoduleIZ_PROTON + NoduleIZ_NADPH + NoduleIZ_GLYOX in the C. glyoxylate reductase (NADP+), encoded by NoduleIZ_MtrunA17Chr4g0004721 or NoduleIZ_MtrunA17Chr8g0351111 or NoduleIZ_MtrunA17Chr7g0246361 or NoduleIZ_MtrunA17Chr2g0331641 or NoduleIZ_MtrunA17Chr4g0004681 or NoduleIZ_MtrunA17Chr8g0351141.
- NoduleIZ_PROTON + NoduleIZ_NADPH + NoduleIZ_Oxidized-flavodoxins ⇌ NoduleIZ_NADP + NoduleIZ_Reduced-flavodoxins in the C. NADPH dehydrogenase (quinone), encoded by NoduleIZ_MtrunA17Chr8g0387591 or NoduleIZ_MtrunA17Chr2g0291481 or NoduleIZ_MtrunA17Chr4g0061441 or NoduleIZ_MtrunA17Chr2g0301511 or NoduleIZ_MtrunA17Chr3g0130441 or NoduleIZ_MtrunA17Chr3g0130451 or NoduleIZ_MtrunA17Chr3g0130461 or NoduleIZ_MtrunA17Chr8g0348521.
- NoduleIZ_NADH + NoduleIZ_NADP ⇌ NoduleIZ_NAD + NoduleIZ_NADPH in the C. NADP NAD, no gene assigned.
- NoduleIZ_PROTON + NoduleIZ_NADPH + NoduleIZ_NITRATE → NoduleIZ_WATER + NoduleIZ_NADP + NoduleIZ_NITRITE in the C. nitrate reductase (NADPH), no gene assigned.
- NoduleIZ_PROTON + NoduleIZ_NADPH + NoduleIZ_Quinones ⇌ NoduleIZ_NADP + NoduleIZ_Reduced-Quinones in the C. NAD(P)H dehydrogenase (quinone), encoded by NoduleIZ_MtrunA17Chr3g0084161 or NoduleIZ_MtrunA17Chr1g0195541 or NoduleIZ_MtrunA17Chr3g0130441 or NoduleIZ_MtrunA17Chr3g0130451 or NoduleIZ_MtrunA17Chr3g0130461 or NoduleIZ_MtrunA17Chr2g0281301 or NoduleIZ_MtrunA17Chr3g0084201 or NoduleIZ_MtrunA17Chr3g0143171 or NoduleIZ_MtrunA17Chr5g0425791 or NoduleIZ_MtrunA17Chr3R0289460 or NoduleIZ_MtrunA17Chr3g0131851 or NoduleIZ_MtrunA17Chr3g0082411 or NoduleIZ_MtrunA17Chr8g0353131 or NoduleIZ_MtrunA17Chr3g0126861 or NoduleIZ_MtrunA17Chr2g0281281 or NoduleIZ_MtrunA17Chr1g0153231 or NoduleIZ_MtrunA17Chr3g0084221 or NoduleIZ_MtrunA17Chr7g0245851.
- NoduleIZ_PROTON + NoduleIZ_NADPH + NoduleIZ_OXYGEN-MOLECULE ⇌ NoduleIZ_NADP + NoduleIZ_HYDROGEN-PEROXIDE in the C. NAD(P)H oxidase, encoded by NoduleIZ_MtrunA17Chr8g0387591 or NoduleIZ_MtrunA17Chr2g0291481 or NoduleIZ_MtrunA17Chr8g0348521 or NoduleIZ_MtrunA17Chr4g0061441 or NoduleIZ_MtrunA17Chr2g0301511.
- NoduleIZ_PROTON + NoduleIZ_NADH + NoduleIZ_OXYGEN-MOLECULE ⇌ NoduleIZ_NAD + NoduleIZ_HYDROGEN-PEROXIDE in the C. NAD(P)H oxidase, encoded by NoduleIZ_MtrunA17Chr8g0387591 or NoduleIZ_MtrunA17Chr2g0291481 or NoduleIZ_MtrunA17Chr8g0348521 or NoduleIZ_MtrunA17Chr4g0061441 or NoduleIZ_MtrunA17Chr2g0301511.
- NoduleIZ_Reduced-flavodoxins + NoduleIZ_HYDROGEN-PEROXIDE → 2 NoduleIZ_WATER + NoduleIZ_Oxidized-flavodoxins in the C. catalase-peroxidase, encoded by NoduleIZ_MtrunA17Chr1g0190391 or NoduleIZ_MtrunA17Chr3g0143911.
- NoduleIZ_WATER + NoduleIZ_Charged-ARG-tRNAs → NoduleIZ_PROTON + NoduleIZ_ARG-tRNAs in the C. ARGCons tx, no gene assigned.
- NoduleIZ_PROTON [compartment X] + NoduleIZ_TRYPTAMINE [C] ⇌ NoduleIZ_PROTON [C] + NoduleIZ_TRYPTAMINE [compartment X]. TCX TRYPTAMINE, no gene assigned.
- 2 NoduleIZ_PROTON [H] + NoduleIZ_10-FORMYL-THF [H] ⇌ 2 NoduleIZ_PROTON [C] + NoduleIZ_10-FORMYL-THF [C]. THC 10-FORMYL-THF, no gene assigned.
- NoduleIZ_Pi [C] + NoduleIZ_PROTON [H] + NoduleIZ_G3P [H] ⇌ NoduleIZ_PROTON [C] + NoduleIZ_Pi [H] + NoduleIZ_G3P [C]. THC 3PGA Pi, no gene assigned.
- NoduleIZ_PROTON [C] + NoduleIZ_G3P [C] + NoduleIZ_DIHYDROXY-ACETONE-PHOSPHATE [H] ⇌ NoduleIZ_PROTON [H] + NoduleIZ_G3P [H] + NoduleIZ_DIHYDROXY-ACETONE-PHOSPHATE [C]. THC DHAP 3PGA, no gene assigned.
- NoduleIZ_Pi [C] + NoduleIZ_DIHYDROXY-ACETONE-PHOSPHATE [H] ⇌ NoduleIZ_Pi [H] + NoduleIZ_DIHYDROXY-ACETONE-PHOSPHATE [C]. THC DHAP Pi, no gene assigned.
- NoduleIZ_Pi [C] + NoduleIZ_D-RIBULOSE-1-P [H] ⇌ NoduleIZ_Pi [H] + NoduleIZ_D-RIBULOSE-1-P [C]. THC D-RIBULOSE-1-P Pi, no gene assigned.
- NoduleIZ_Pi [C] + NoduleIZ_DEOXYXYLULOSE-5P [H] ⇌ NoduleIZ_Pi [H] + NoduleIZ_DEOXYXYLULOSE-5P [C]. THC DEOXX5P Pi, no gene assigned.
- NoduleIZ_Pi [H] + NoduleIZ_GLC-6-P [C] → NoduleIZ_Pi [C] + NoduleIZ_GLC-6-P [H]. THC G6P Pi, no gene assigned.
- NoduleIZ_D-glucose-6-phosphate ⇌ NoduleIZ_GLC-6-P in the H. GLC6PIsom2, no gene assigned.
- NoduleIZ_Pi [C] + NoduleIZ_GAP [H] ⇌ NoduleIZ_Pi [H] + NoduleIZ_GAP [C]. THC GAP Pi, no gene assigned.
- NoduleIZ_PROTON [C] + NoduleIZ_G3P [C] + NoduleIZ_GAP [H] ⇌ NoduleIZ_PROTON [H] + NoduleIZ_G3P [H] + NoduleIZ_GAP [C]. THC GAP 3PGA, no gene assigned.
- 2 NoduleIZ_PROTON [H] + NoduleIZ_5-METHYL-THF [H] ⇌ 2 NoduleIZ_PROTON [C] + NoduleIZ_5-METHYL-THF [C]. THC 5-METHYL-THF, no gene assigned.
- NoduleIZ_PROTON [H] + NoduleIZ_ACET [H] ⇌ NoduleIZ_PROTON [C] + NoduleIZ_ACET [C]. THC ACET, no gene assigned.
- NoduleIZ_PROTON [M] + NoduleIZ_ACET [M] ⇌ NoduleIZ_PROTON [C] + NoduleIZ_ACET [C]. TMC ACET, no gene assigned.
- NoduleIZ_PROTON [compartment X] + NoduleIZ_ACET [compartment X] ⇌ NoduleIZ_PROTON [C] + NoduleIZ_ACET [C]. TXC ACET, no gene assigned.
- NoduleIZ_CPD-7671 + NoduleIZ_CPD-667 ⇌ NoduleIZ_PROTON + NoduleIZ_ACET + NoduleIZ_MET in the C. O-acetylhomoserine aminocarboxypropyltransferase, encoded by NoduleIZ_MtrunA17Chr7g0253781 or NoduleIZ_MtrunA17Chr3g0118901.
- 0.25 NoduleIZ_ATP [C] + NoduleIZ_ACET [C] → 0.25 NoduleIZ_PROTON [C] + 0.25 NoduleIZ_Pi [C] + 0.25 NoduleIZ_ADP [C] + BacteroidIZ_cpd00029 [extracellular space]. EXCT for MNXM26, no gene assigned.
- BacteroidIZ_cpd00029 [extracellular space] → BacteroidIZ_cpd00029 [cytosol]. Acetic Acid transport via diffusion, encoded by BacteroidIZ_Spontaneous_8.
- BacteroidIZ_cpd00001 + BacteroidIZ_cpd00342 ⇌ BacteroidIZ_cpd00029 + BacteroidIZ_cpd00064 in the cytosol. Acetylornithine deacetylase, encoded by BacteroidIZ_sma1836 or BacteroidIZ_smc00682 or BacteroidIZ_smc02256 or BacteroidIZ_smb21279.
- BacteroidIZ_cpd00001 + BacteroidIZ_cpd02886 ⇌ BacteroidIZ_cpd00029 + BacteroidIZ_cpd03584 in the cytosol. UDP-3-O-[3-hydroxymyristoyl] N-acetylglucosamine deacetylase, encoded by BacteroidIZ_smc01875.
- BacteroidIZ_cpd00001 + BacteroidIZ_cpd00017 + BacteroidIZ_cpd03839 ⇌ 2 BacteroidIZ_cpd00067 + BacteroidIZ_cpd00029 + BacteroidIZ_cpd00019 + BacteroidIZ_cpd03761 in the cytosol. Precorrin 6A synthase, encoded by BacteroidIZ_smc03194.
- BacteroidIZ_cpd00017 + BacteroidIZ_cpdPE2 ⇌ BacteroidIZ_cpd00067 + BacteroidIZ_cpd00019 + BacteroidIZ_cpdMMPE1 in the cytosol. PE methylation (34:2), encoded by BacteroidIZ_smc00414.
- BacteroidIZ_cpd00017 + BacteroidIZ_cpdMMPE1 ⇌ BacteroidIZ_cpd00067 + BacteroidIZ_cpd00019 + BacteroidIZ_cpdDMPE1 in the cytosol. MMPE methylation (34:2), encoded by BacteroidIZ_smc00414.
- BacteroidIZ_cpd00017 + BacteroidIZ_cpdDMPE1 ⇌ BacteroidIZ_cpd00067 + BacteroidIZ_cpd00019 + BacteroidIZ_cpdPC1 in the cytosol. DMPE methylation (34:2), encoded by BacteroidIZ_smc00414.
- BacteroidIZ_cpd00017 + BacteroidIZ_cpdPE4 ⇌ BacteroidIZ_cpd00067 + BacteroidIZ_cpd00019 + BacteroidIZ_cpdMMPE2 in the cytosol. PE methylation (34:1), encoded by BacteroidIZ_smc00414.
- BacteroidIZ_cpd00017 + BacteroidIZ_cpdMMPE2 ⇌ BacteroidIZ_cpd00067 + BacteroidIZ_cpd00019 + BacteroidIZ_cpdDMPE2 in the cytosol. MMPE methylation (34:1), encoded by BacteroidIZ_smc00414.
- BacteroidIZ_cpd00017 + BacteroidIZ_cpdDMPE2 ⇌ BacteroidIZ_cpd00067 + BacteroidIZ_cpd00019 + BacteroidIZ_cpdPC2 in the cytosol. DMPE methylation (34:1), encoded by BacteroidIZ_smc00414.
- BacteroidIZ_cpd00017 + BacteroidIZ_cpdPE9 ⇌ BacteroidIZ_cpd00067 + BacteroidIZ_cpd00019 + BacteroidIZ_cpdMMPE6 in the cytosol. PE methylation (36:2), encoded by BacteroidIZ_smc00414.
- BacteroidIZ_cpd00017 + BacteroidIZ_cpdMMPE6 ⇌ BacteroidIZ_cpd00067 + BacteroidIZ_cpd00019 + BacteroidIZ_cpdDMPE3 in the cytosol. MMPE methylation (36:2), encoded by BacteroidIZ_smc00414.
- BacteroidIZ_cpd00017 + BacteroidIZ_cpdDMPE3 ⇌ BacteroidIZ_cpd00067 + BacteroidIZ_cpd00019 + BacteroidIZ_cpdPC6 in the cytosol. DMPE methylation (36:2), encoded by BacteroidIZ_smc00414.
- 2 BacteroidIZ_cpd00017 + BacteroidIZ_cpd00774 ⇌ BacteroidIZ_cpd00067 + 2 BacteroidIZ_cpd00019 + BacteroidIZ_cpd01620 in the cytosol. Uroporphyrin-III C-methyltransferase, encoded by BacteroidIZ_smc04284 or BacteroidIZ_smc01053 or BacteroidIZ_smb20987.
- BacteroidIZ_cpd00017 + BacteroidIZ_cpd01620 ⇌ BacteroidIZ_cpd00067 + BacteroidIZ_cpd00019 + BacteroidIZ_cpd03420 in the cytosol. Precorrin-2 C(20)-methyltransferase, encoded by BacteroidIZ_smc03191.
- BacteroidIZ_cpd00017 + BacteroidIZ_cpd03833 ⇌ 2 BacteroidIZ_cpd00067 + BacteroidIZ_cpd00019 + BacteroidIZ_cpd03834 in the cytosol. Precorrin-3B C(17)-methyltransferase, encoded by BacteroidIZ_smc03190.
- BacteroidIZ_cpd00017 + BacteroidIZ_cpd03834 ⇌ BacteroidIZ_cpd00067 + BacteroidIZ_cpd00019 + BacteroidIZ_cpd03839 in the cytosol. Precorrin-4 C(11)-methyltransferase, encoded by BacteroidIZ_smc03187.
- 2 BacteroidIZ_cpd00017 + BacteroidIZ_cpd03760 ⇌ 3 BacteroidIZ_cpd00067 + BacteroidIZ_cpd00011 + 2 BacteroidIZ_cpd00019 + BacteroidIZ_cpd03835 in the cytosol. Precorrin-6Y C5,15-methyltransferase, encoded by BacteroidIZ_smc03188.
- BacteroidIZ_cpd00067 + BacteroidIZ_cpd00022 + BacteroidIZ_cpd11492 ⇌ BacteroidIZ_cpd00011 + BacteroidIZ_cpd00010 + BacteroidIZ_cpd11488 in the cytosol. Acetoacetyl-ACP synthase, encoded by BacteroidIZ_smc01785.
- BacteroidIZ_cpd00022 + BacteroidIZ_cpd00449a ⇌ BacteroidIZ_cpd00836 + BacteroidIZ_cpd00010 in the cytosol. Pyruvate dehydrogenase complex E2   Dihydrolipoyl transacetylase, encoded by BacteroidIZ_smc01032.
- BacteroidIZ_cpd00078 + BacteroidIZ_cpd00449b ⇌ BacteroidIZ_cpd00010 + BacteroidIZ_cpd00860 in the cytosol. 2-oxoglutarate dehydrogenase E2 component, encoded by BacteroidIZ_smc02483.
- BacteroidIZ_cpd00002 + BacteroidIZ_cpd00010 + BacteroidIZ_cpd00036 ⇌ BacteroidIZ_cpd00009 + BacteroidIZ_cpd00008 + BacteroidIZ_cpd00078 in the cytosol. Succinate-CoA synthetase, encoded by BacteroidIZ_smc02480 and BacteroidIZ_smc02481.
- BacteroidIZ_cpd00002 + BacteroidIZ_cpd00169 ⇌ BacteroidIZ_cpd00203 + BacteroidIZ_cpd00008 in the cytosol. Phosphoglycerate kinase, encoded by BacteroidIZ_smc03981.
- BacteroidIZ_cpd00067 + BacteroidIZ_cpd00008 + BacteroidIZ_cpd00061 → BacteroidIZ_cpd00020 + BacteroidIZ_cpd00002 in the cytosol. Pyruvate kinase, encoded by BacteroidIZ_smc04005.
- BacteroidIZ_cpd00020 + BacteroidIZ_cpd00002 + BacteroidIZ_cpd00242 → BacteroidIZ_cpd00067 + BacteroidIZ_cpd00009 + BacteroidIZ_cpd00008 + BacteroidIZ_cpd00032 in the cytosol. Pyruvate carboxylase, encoded by BacteroidIZ_smc03895.
- BacteroidIZ_cpd00002 + BacteroidIZ_cpd00023 ⇌ BacteroidIZ_cpd00008 + BacteroidIZ_cpd02097 in the cytosol. Glutamate 5-kinase, encoded by BacteroidIZ_smc03776 or BacteroidIZ_smc03252.
- BacteroidIZ_cpd00002 + BacteroidIZ_cpd00477 ⇌ BacteroidIZ_cpd00008 + BacteroidIZ_cpd02552 in the cytosol. Acetylglutamate kinase (NAG kinase), encoded by BacteroidIZ_smc01726.
- BacteroidIZ_cpd00002 + BacteroidIZ_cpd00041 ⇌ BacteroidIZ_cpd00008 + BacteroidIZ_cpd01977 in the cytosol. Aspartate kinase, encoded by BacteroidIZ_smc02438.
- BacteroidIZ_cpd00002 + BacteroidIZ_cpd00227 ⇌ BacteroidIZ_cpd00067 + BacteroidIZ_cpd00008 + BacteroidIZ_cpd00809 in the cytosol. Homoserine kinase type II, encoded by BacteroidIZ_smc00017.
- BacteroidIZ_cpd00002 + BacteroidIZ_cpd00383 ⇌ BacteroidIZ_cpd00067 + BacteroidIZ_cpd00008 + BacteroidIZ_cpd02030 in the cytosol. Shikimate kinase, encoded by BacteroidIZ_smc00695.
- BacteroidIZ_cpd00002 + BacteroidIZ_cpd02826 ⇌ BacteroidIZ_cpd00009 + BacteroidIZ_cpd00008 + BacteroidIZ_cpd02140 in the cytosol. 2 Formamido N1 5 phosphoribosylacetamidine cyclo ligase, encoded by BacteroidIZ_smc00615.
- BacteroidIZ_cpd00002 + BacteroidIZ_cpd00126 ⇌ BacteroidIZ_cpd00008 + BacteroidIZ_cpd00031 in the cytosol. Guanylate kinase: GMP, encoded by BacteroidIZ_smc00577.
- BacteroidIZ_cpd00002 + BacteroidIZ_cpd00031 ⇌ BacteroidIZ_cpd00008 + BacteroidIZ_cpd00038 in the cytosol. Nucleoside disphosphate kinase: GDP, encoded by BacteroidIZ_smc00595.
- BacteroidIZ_cpd00002 + BacteroidIZ_cpd00295 ⇌ BacteroidIZ_cpd00008 + BacteroidIZ_cpd00241 in the cytosol. Nucleoside disphosphate kinase: dGDP, encoded by BacteroidIZ_smc00595.
- BacteroidIZ_cpd00002 + BacteroidIZ_cpd00018 ⇌ 2 BacteroidIZ_cpd00008 in the cytosol. Adenylate kinase: AMP, encoded by BacteroidIZ_smc01288.
- BacteroidIZ_cpd00067 + BacteroidIZ_cpd00008 + BacteroidIZ_cpd11421 → BacteroidIZ_cpd00001 + BacteroidIZ_cpd11420 + BacteroidIZ_cpd00177 in the cytosol. Ribonucleotide reductase: ADP, encoded by BacteroidIZ_smc01237.
- BacteroidIZ_cpd00911 + BacteroidIZ_cpd00001 → BacteroidIZ_cpd00067 + BacteroidIZ_cpd00284 in the cytosol. Phosphogluconolactonase, encoded by BacteroidIZ_smc03069.
- BacteroidIZ_cpd00079 + BacteroidIZ_cpd00006 ⇌ BacteroidIZ_cpd00005 + BacteroidIZ_cpd00067 + BacteroidIZ_cpd00911 in the cytosol. Glucose-6-phosphate 1-dehydrogenase, encoded by BacteroidIZ_smc03070.
- BacteroidIZ_cpd00006 + BacteroidIZ_cpd00260 ⇌ BacteroidIZ_cpd00005 + BacteroidIZ_cpd00067 + BacteroidIZ_cpd03187 in the cytosol. Isocitrate dehydrogenase  reaction 1, encoded by BacteroidIZ_smc00480.
- BacteroidIZ_cpd00005 + BacteroidIZ_cpd00067 + BacteroidIZ_cpd02097 → BacteroidIZ_cpd00006 + BacteroidIZ_cpd00009 + BacteroidIZ_cpd00858 in the cytosol. Gamma-glutamyl phosphate reductase, encoded by BacteroidIZ_smc03777.
- BacteroidIZ_cpd00006 + BacteroidIZ_cpd00284 → BacteroidIZ_cpd00005 + BacteroidIZ_cpd00011 + BacteroidIZ_cpd00171 in the cytosol. 6 Phospho D gluconate NADP 2 oxidoreductase decarboxylating, encoded by BacteroidIZ_smc04262.
- BacteroidIZ_cpd00005 + 2 BacteroidIZ_cpd00067 + BacteroidIZ_cpd02431 → BacteroidIZ_cpd00006 + BacteroidIZ_cpd00129 in the cytosol. Pyrroline-5-carboxylate reductase, encoded by BacteroidIZ_smb20003 or BacteroidIZ_smc02677.
- BacteroidIZ_cpd00006 + BacteroidIZ_cpd00130 → BacteroidIZ_cpd00005 + BacteroidIZ_cpd00020 + BacteroidIZ_cpd00011 in the cytosol. NADP-dependent malic enzyme, encoded by BacteroidIZ_smc01126.
- BacteroidIZ_cpd00005 + BacteroidIZ_cpd00067 + BacteroidIZ_cpd02552 → BacteroidIZ_cpd00006 + BacteroidIZ_cpd00009 + BacteroidIZ_cpd00918 in the cytosol. N-acetyl-gamma-glutamyl-phosphate reductase, encoded by BacteroidIZ_smc01801.
- BacteroidIZ_cpd00006 + 2 BacteroidIZ_cpd00023 ⇌ BacteroidIZ_cpd00005 + BacteroidIZ_cpd00067 + BacteroidIZ_cpd00024 + BacteroidIZ_cpd00053 in the cytosol. Glutamate synthase (NADPH) (GOGAT), encoded by BacteroidIZ_smc04026 and BacteroidIZ_smc04028.
- BacteroidIZ_cpd00005 + BacteroidIZ_cpd00067 + BacteroidIZ_cpd01977 → BacteroidIZ_cpd00006 + BacteroidIZ_cpd00009 + BacteroidIZ_cpd00346 in the cytosol. Aspartate-semialdehyde dehydrogenase, encoded by BacteroidIZ_smc04410.
- BacteroidIZ_cpd00006 + BacteroidIZ_cpd02465 ⇌ BacteroidIZ_cpd00005 + BacteroidIZ_cpd00067 + BacteroidIZ_cpd02120 in the cytosol. Dihydrodipicolinate reductase, encoded by BacteroidIZ_smc02837.
- 3 BacteroidIZ_cpd00006 + 3 BacteroidIZ_cpd00001 + BacteroidIZ_cpd00239 ⇌ 3 BacteroidIZ_cpd00005 + 4 BacteroidIZ_cpd00067 + BacteroidIZ_cpd00081 in the cytosol. hydrogen sulfide NADP oxidoreductase, encoded by BacteroidIZ_smc02124 and BacteroidIZ_Unknown_3.
- BacteroidIZ_cpd00006 + BacteroidIZ_cpd00383 ⇌ BacteroidIZ_cpd00005 + BacteroidIZ_cpd00067 + BacteroidIZ_cpd01716 in the cytosol. Shikimate 5-dehydrogenase, encoded by BacteroidIZ_smc02791.
- BacteroidIZ_cpd00006 + BacteroidIZ_cpd02535 ⇌ BacteroidIZ_cpd00005 + BacteroidIZ_cpd00067 + BacteroidIZ_cpd10162 in the cytosol. (S)-2-aceto-2-hydroxybutanoate reductoisomerase reaction 2, encoded by BacteroidIZ_smc04346.
- BacteroidIZ_cpd00006 + BacteroidIZ_cpd02498 ⇌ BacteroidIZ_cpd00005 + BacteroidIZ_cpd00067 + BacteroidIZ_cpd02569 in the cytosol. (R)-2 3-dihydroxy-3-methylbutanoate oxidoreductase, encoded by BacteroidIZ_smc04346.
- BacteroidIZ_cpd00006 + BacteroidIZ_cpd11478 ⇌ BacteroidIZ_cpd00005 + BacteroidIZ_cpd00067 + BacteroidIZ_cpd11488 in the cytosol. Acetoacetyl-ACP dehydrogenase, encoded by BacteroidIZ_smc00572.
- BacteroidIZ_cpd00006 + BacteroidIZ_cpd11479 ⇌ BacteroidIZ_cpd00005 + BacteroidIZ_cpd00067 + BacteroidIZ_cpd11486 in the cytosol. 3-oxohexanoyl-ACP dehydrogenase, encoded by BacteroidIZ_smc00572.
- BacteroidIZ_cpd00006 + BacteroidIZ_cpd11483 ⇌ BacteroidIZ_cpd00005 + BacteroidIZ_cpd00067 + BacteroidIZ_cpd11490 in the cytosol. 3-oxooctanoyl-ACP dehydrogenase, encoded by BacteroidIZ_smc00572.
- BacteroidIZ_cpd00006 + BacteroidIZ_cpd11482 ⇌ BacteroidIZ_cpd00005 + BacteroidIZ_cpd00067 + BacteroidIZ_cpd11487 in the cytosol. 3-oxydecanoyl-ACP dehydrogenase, encoded by BacteroidIZ_smc00572.
- BacteroidIZ_cpd00006 + BacteroidIZ_cpd11480 ⇌ BacteroidIZ_cpd00005 + BacteroidIZ_cpd00067 + BacteroidIZ_cpd11489 in the cytosol. 3-oxo-dodecanoyl-ACP dehydrogenase, encoded by BacteroidIZ_smc00572.
- BacteroidIZ_cpd00006 + BacteroidIZ_cpd11484 ⇌ BacteroidIZ_cpd00005 + BacteroidIZ_cpd00067 + BacteroidIZ_cpd11491 in the cytosol. 3-oxo-tetradecanoyl-ACP dehydrogenase, encoded by BacteroidIZ_smc00572.
- BacteroidIZ_cpd00006 + BacteroidIZ_cpd11481 ⇌ BacteroidIZ_cpd00005 + BacteroidIZ_cpd00067 + BacteroidIZ_cpd11485 in the cytosol. 3-oxohexadecanoyl-ACP dehydrogenase, encoded by BacteroidIZ_smc00572.
- BacteroidIZ_cpd00005 + BacteroidIZ_cpd00067 + BacteroidIZ_cpd11570 ⇌ BacteroidIZ_cpd00006 + BacteroidIZ_cpd11571 in the cytosol. 3-oxooctadecanoyl-ACP dehydrogenase, encoded by BacteroidIZ_smc00572.
- BacteroidIZ_cpd00006 + BacteroidIZ_cpd00219 → BacteroidIZ_cpd00005 + BacteroidIZ_cpd00011 + BacteroidIZ_cpd00868 in the cytosol. Prephenate dehydrogenase, encoded by BacteroidIZ_smc00711.
- BacteroidIZ_cpd00006 + BacteroidIZ_cpdUS2 ⇌ BacteroidIZ_cpd00005 + BacteroidIZ_cpd00067 + BacteroidIZ_cpdUS1 in the cytosol. 3-oxo-cis-delta-5-dodecenoyl-ACP dehydrogenase, encoded by BacteroidIZ_smc00572.
- BacteroidIZ_cpd00006 + BacteroidIZ_cpdUS6 ⇌ BacteroidIZ_cpd00005 + BacteroidIZ_cpd00067 + BacteroidIZ_cpdUS5 in the cytosol. 3-oxo-cis-delta-7-tetradecenoyl-ACP dehydrogenase, encoded by BacteroidIZ_smc00572.
- BacteroidIZ_cpd00006 + BacteroidIZ_cpdUS10 ⇌ BacteroidIZ_cpd00005 + BacteroidIZ_cpd00067 + BacteroidIZ_cpdUS9 in the cytosol. 3-oxo-cis-delta-9-hexadecenoyl-ACP dehydrogenase, encoded by BacteroidIZ_smc00572.
- BacteroidIZ_cpd00005 + BacteroidIZ_cpd00067 + BacteroidIZ_cpdUS13 ⇌ BacteroidIZ_cpd00006 + BacteroidIZ_cpdUS14 in the cytosol. 3-oxo-cis-vaccenoyl-ACP dehydrogenase, encoded by BacteroidIZ_smc00572.
- BacteroidIZ_cpd00006 + BacteroidIZ_cpd11478a ⇌ BacteroidIZ_cpd00005 + BacteroidIZ_cpd00067 + BacteroidIZ_cpd11488a in the cytosol. Acetoacetyl-ACP dehydrogenase VLCFA, encoded by BacteroidIZ_smc04270.
- BacteroidIZ_cpd00006 + BacteroidIZ_cpd11479a ⇌ BacteroidIZ_cpd00005 + BacteroidIZ_cpd00067 + BacteroidIZ_cpd11486a in the cytosol. 3-oxohexanoyl-ACP dehydrogenase VLCFA, encoded by BacteroidIZ_smc04270.
- BacteroidIZ_cpd00006 + BacteroidIZ_cpd11483a ⇌ BacteroidIZ_cpd00005 + BacteroidIZ_cpd00067 + BacteroidIZ_cpd11490a in the cytosol. 3-oxooctanoyl-ACP dehydrogenase VLCFA, encoded by BacteroidIZ_smc04270.
- BacteroidIZ_cpd00006 + BacteroidIZ_cpd11482a ⇌ BacteroidIZ_cpd00005 + BacteroidIZ_cpd00067 + BacteroidIZ_cpd11487a in the cytosol. 3-oxydecanoyl-ACP dehydrogenase VLCFA, encoded by BacteroidIZ_smc04270.
- BacteroidIZ_cpd00006 + BacteroidIZ_cpd11480a ⇌ BacteroidIZ_cpd00005 + BacteroidIZ_cpd00067 + BacteroidIZ_cpd11489a in the cytosol. 3-oxo-dodecanoyl-ACP dehydrogenase VLCFA, encoded by BacteroidIZ_smc04270.
- BacteroidIZ_cpd00006 + BacteroidIZ_cpd11484a ⇌ BacteroidIZ_cpd00005 + BacteroidIZ_cpd00067 + BacteroidIZ_cpd11491a in the cytosol. 3-oxo-tetradecanoyl-ACP dehydrogenase VLCFA, encoded by BacteroidIZ_smc04270.
- BacteroidIZ_cpd00006 + BacteroidIZ_cpd11481a ⇌ BacteroidIZ_cpd00005 + BacteroidIZ_cpd00067 + BacteroidIZ_cpd11485a in the cytosol. 3-oxohexadecanoyl-ACP dehydrogenase VLCFA, encoded by BacteroidIZ_smc04270.
- BacteroidIZ_cpd00005 + BacteroidIZ_cpd00067 + BacteroidIZ_cpd11570a ⇌ BacteroidIZ_cpd00006 + BacteroidIZ_cpd11571a in the cytosol. 3-oxooctadecanoyl-ACP dehydrogenase VLCFA, encoded by BacteroidIZ_smc04270.
- BacteroidIZ_cpd00006 + BacteroidIZ_cpdVLCFA2 ⇌ BacteroidIZ_cpd00005 + BacteroidIZ_cpd00067 + BacteroidIZ_cpdVLCFA1 in the cytosol. 3-oxo-C20-ACP dehydrogenase VLCFA, encoded by BacteroidIZ_smc04270.
- BacteroidIZ_cpd00006 + BacteroidIZ_cpdVLCFA6 ⇌ BacteroidIZ_cpd00005 + BacteroidIZ_cpd00067 + BacteroidIZ_cpdVLCFA5 in the cytosol. 3-oxo-C22-ACP dehydrogenase VLCFA, encoded by BacteroidIZ_smc04270.
- BacteroidIZ_cpd00006 + BacteroidIZ_cpdVLCFA10 ⇌ BacteroidIZ_cpd00005 + BacteroidIZ_cpd00067 + BacteroidIZ_cpdVLCFA9 in the cytosol. 3-oxo-C24-ACP dehydrogenase VLCFA, encoded by BacteroidIZ_smc04270.
- BacteroidIZ_cpd00006 + BacteroidIZ_cpdVLCFA14 ⇌ BacteroidIZ_cpd00005 + BacteroidIZ_cpd00067 + BacteroidIZ_cpdVLCFA13 in the cytosol. 3-oxo-C26-ACP dehydrogenase VLCFA, encoded by BacteroidIZ_smc04270.
- BacteroidIZ_cpd00006 + BacteroidIZ_cpdVLCFA ⇌ BacteroidIZ_cpd00005 + BacteroidIZ_cpd00067 + BacteroidIZ_cpdVLCFA17 in the cytosol. 3-oxo-C28-ACP dehydrogenase VLCFA, encoded by BacteroidIZ_smc04270.
- BacteroidIZ_cpd00006 + BacteroidIZ_cpd00080 ⇌ BacteroidIZ_cpd00005 + BacteroidIZ_cpd00067 + BacteroidIZ_cpd00095 in the cytosol. Glycerol-3-phosphate dehydrogenase (NADP), encoded by BacteroidIZ_smc03229 or BacteroidIZ_smb20499.
- BacteroidIZ_cpd00006 + BacteroidIZ_cpd00773 ⇌ BacteroidIZ_cpd00005 + BacteroidIZ_cpd00067 + BacteroidIZ_cpd02820 in the cytosol. UDP-N-acetylenolpyruvoylglucosamine reductase, encoded by BacteroidIZ_smc01868.
- BacteroidIZ_cpd00006 + BacteroidIZ_cpd02113 ⇌ BacteroidIZ_cpd00005 + BacteroidIZ_cpd00067 + BacteroidIZ_cpd00522 in the cytosol. dTDP-4-dehydrorhamnose reductase, encoded by BacteroidIZ_smb21327.
- BacteroidIZ_cpd00006 + BacteroidIZ_cpd02234 ⇌ BacteroidIZ_cpd00005 + BacteroidIZ_cpd00067 + BacteroidIZ_cpd00279 in the cytosol. Acetoacetyl-CoA reductase, encoded by BacteroidIZ_smc03878.
- BacteroidIZ_cpd00006 + BacteroidIZ_cpd00337 ⇌ BacteroidIZ_cpd00005 + BacteroidIZ_cpd00067 + BacteroidIZ_cpd00092 in the cytosol. 5 6-Dihydrouracil oxidoreductase, encoded by BacteroidIZ_smc01814 and BacteroidIZ_smc01815.
- BacteroidIZ_cpd00006 + BacteroidIZ_cpd00408 ⇌ BacteroidIZ_cpd00005 + BacteroidIZ_cpd00067 + BacteroidIZ_cpd00712 in the cytosol. 2-ketopantoic acid reductase, encoded by BacteroidIZ_Unknown_8.
- BacteroidIZ_cpd00006 + BacteroidIZ_cpd00087 ⇌ BacteroidIZ_cpd00005 + BacteroidIZ_cpd00067 + BacteroidIZ_cpd00330 in the cytosol. Dihydrofolate reductase, encoded by BacteroidIZ_smc01442.
- BacteroidIZ_cpd00006 + BacteroidIZ_cpd00330 ⇌ BacteroidIZ_cpd00005 + BacteroidIZ_cpd00067 + BacteroidIZ_cpd00393 in the cytosol. Dihydrofolate reductase, encoded by BacteroidIZ_smc01442.
- BacteroidIZ_cpd00006 + BacteroidIZ_cpd00125 ⇌ BacteroidIZ_cpd00005 + BacteroidIZ_cpd00347 in the cytosol. 5 10-methylenetetrahydrofolate oxidoreductase, encoded by BacteroidIZ_smc03059 or BacteroidIZ_smc02604.
- BacteroidIZ_cpd00006 + BacteroidIZ_cpd00345 ⇌ BacteroidIZ_cpd00005 + BacteroidIZ_cpd00067 + BacteroidIZ_cpd00125 in the cytosol. 5-methyltetrahydrofolate oxidoreductase, encoded by BacteroidIZ_smc01843.
- BacteroidIZ_cpd00006 + BacteroidIZ_cpd02720 ⇌ BacteroidIZ_cpd00005 + BacteroidIZ_cpd00067 + BacteroidIZ_cpd00931 in the cytosol. 5-amino-6-(5-phosphoribosylamino)uracil reductase, encoded by BacteroidIZ_smc01772.
- BacteroidIZ_cpd00005 + 2 BacteroidIZ_cpd00067 + BacteroidIZ_cpd00050 → BacteroidIZ_cpd00006 + BacteroidIZ_cpd01270 in the cytosol. NADPH-dependent FMN reductase, encoded by BacteroidIZ_smb20573.
- BacteroidIZ_cpd00003 + BacteroidIZ_cpd00002 ⇌ BacteroidIZ_cpd00006 + BacteroidIZ_cpd00067 + BacteroidIZ_cpd00008 in the cytosol. NAD+ kinase, encoded by BacteroidIZ_smc01331.
- BacteroidIZ_cpd00006 + BacteroidIZ_cpd03760 ⇌ BacteroidIZ_cpd00005 + 3 BacteroidIZ_cpd00067 + BacteroidIZ_cpd03761 in the cytosol. Precorrin-6A reductase, encoded by BacteroidIZ_smc03189.
- BacteroidIZ_cpd00006 + BacteroidIZ_cpd08286 ⇌ BacteroidIZ_cpd00005 + BacteroidIZ_cpd00067 + BacteroidIZ_cpd08289 in the cytosol. 1-deoxy-D-xylulose 5-phosphate reductoisomerase, encoded by BacteroidIZ_smc03105.
- BacteroidIZ_cpd00005 + BacteroidIZ_cpd00067 + BacteroidIZ_cpd08615 → BacteroidIZ_cpd00006 + BacteroidIZ_cpd00001 + BacteroidIZ_cpd00113 in the cytosol. Isopentenyl diphosphate oxidoreductase, encoded by BacteroidIZ_smc00016.
- BacteroidIZ_cpd00482 ⇌ BacteroidIZ_cpd00001 + BacteroidIZ_cpd00061 in the cytosol. Phosphopyruvate hydratase   Enolase, encoded by BacteroidIZ_smc01028.
- BacteroidIZ_cpd00001 + BacteroidIZ_cpd00290 → BacteroidIZ_cpd00072 + BacteroidIZ_cpd00009 in the cytosol. Fructose-1 6-bisphosphatase, encoded by BacteroidIZ_smb20202.
- BacteroidIZ_cpd00102 + BacteroidIZ_cpd00003 + BacteroidIZ_cpd00009 ⇌ BacteroidIZ_cpd00067 + BacteroidIZ_cpd00004 + BacteroidIZ_cpd00203 in the cytosol. Glyceraldehyde 3-phosphate dehydrogenase, encoded by BacteroidIZ_smc03979.
- BacteroidIZ_cpd00003 + BacteroidIZ_cpd00449a ⇌ BacteroidIZ_cpd00067 + BacteroidIZ_cpd00004 + BacteroidIZ_cpd00213 in the cytosol. Pyruvate dehydrogenase complex E3   Dihydrolipoamide dehydrogenase, encoded by BacteroidIZ_smc01035.
- BacteroidIZ_cpd00003 + BacteroidIZ_cpd00449b ⇌ BacteroidIZ_cpd00067 + BacteroidIZ_cpd00004 + BacteroidIZ_cpd00213 in the cytosol. 2-oxoglutarate dehydrogenase E3 component, encoded by BacteroidIZ_smc02487.
- BacteroidIZ_cpd00003 + BacteroidIZ_cpd00130 ⇌ BacteroidIZ_cpd00067 + BacteroidIZ_cpd00004 + BacteroidIZ_cpd00032 in the cytosol. Malate dehydrogenase, encoded by BacteroidIZ_smc02479.
- BacteroidIZ_cpd00003 + BacteroidIZ_cpd00169 ⇌ BacteroidIZ_cpd00067 + BacteroidIZ_cpd00004 + BacteroidIZ_cpd02069 in the cytosol. 3-Phospho-glycerate dehydrogenase, encoded by BacteroidIZ_smc00641 or BacteroidIZ_smc04462 or BacteroidIZ_sma1838 or BacteroidIZ_smb20113 or BacteroidIZ_sma0085 or BacteroidIZ_smc02045 or BacteroidIZ_smc02828 or BacteroidIZ_sma0510 or BacteroidIZ_sma1347.
- BacteroidIZ_cpd00003 + BacteroidIZ_cpd00227 ⇌ BacteroidIZ_cpd00067 + BacteroidIZ_cpd00004 + BacteroidIZ_cpd00346 in the cytosol. Homoserine dehydrogenase, encoded by BacteroidIZ_smc00293.
- BacteroidIZ_cpd00003 + BacteroidIZ_cpd00641 ⇌ BacteroidIZ_cpd00067 + BacteroidIZ_cpd00004 + BacteroidIZ_cpd01324 in the cytosol. Histidinol dehydrogenase, encoded by BacteroidIZ_smc02307.
- BacteroidIZ_cpd00001 + BacteroidIZ_cpd00003 + BacteroidIZ_cpd00035 ⇌ BacteroidIZ_cpd00067 + BacteroidIZ_cpd00020 + BacteroidIZ_cpd00004 + BacteroidIZ_cpd00013 in the cytosol. Alanine dehydrogenase, encoded by BacteroidIZ_smc01169.
- BacteroidIZ_cpd00003 + BacteroidIZ_cpd02693 ⇌ BacteroidIZ_cpd00067 + BacteroidIZ_cpd00004 + BacteroidIZ_cpd02605 in the cytosol. 3-isopropylmalate dehydrogenase, encoded by BacteroidIZ_smc04405.
- BacteroidIZ_cpd00001 + BacteroidIZ_cpd00003 + BacteroidIZ_cpd00114 ⇌ BacteroidIZ_cpd00067 + BacteroidIZ_cpd00004 + BacteroidIZ_cpd00497 in the cytosol. IMP dehydrogenase, encoded by BacteroidIZ_smc00815.
- BacteroidIZ_cpd00067 + BacteroidIZ_cpd00004 + BacteroidIZ_cpd11465 → BacteroidIZ_cpd00003 + BacteroidIZ_cpd11464 in the cytosol. But-2-enoyl-ACP reductase, encoded by BacteroidIZ_smc00326.
- BacteroidIZ_cpd00003 + BacteroidIZ_cpd00130 → BacteroidIZ_cpd00020 + BacteroidIZ_cpd00004 + BacteroidIZ_cpd00011 in the cytosol. NAD-dependent malic enzyme, encoded by BacteroidIZ_smc00169.
- BacteroidIZ_cpd00067 + BacteroidIZ_cpd00004 + BacteroidIZ_cpd11473 → BacteroidIZ_cpd00003 + BacteroidIZ_cpd11472 in the cytosol. trans-Hex-2-enoyl-ACP reductase, encoded by BacteroidIZ_smc00326.
- BacteroidIZ_cpd00001 + BacteroidIZ_cpd00003 + BacteroidIZ_cpd01324 → 2 BacteroidIZ_cpd00067 + BacteroidIZ_cpd00004 + BacteroidIZ_cpd00119 in the cytosol. Histidinal dehydrogenase, encoded by BacteroidIZ_smc02307.
- BacteroidIZ_cpd00067 + BacteroidIZ_cpd00004 + BacteroidIZ_cpd11471 → BacteroidIZ_cpd00003 + BacteroidIZ_cpd11470 in the cytosol. trans-Oct-2-enoyl-ACP reductase, encoded by BacteroidIZ_smc00326.
- BacteroidIZ_cpd00003 + BacteroidIZ_cpd00616 → BacteroidIZ_cpd00004 + BacteroidIZ_cpd00011 + BacteroidIZ_cpd00069 in the cytosol. L-argonate oxioreductase, encoded by BacteroidIZ_smc00711.
- BacteroidIZ_cpd00067 + BacteroidIZ_cpd00004 + BacteroidIZ_cpd11475 → BacteroidIZ_cpd00003 + BacteroidIZ_cpd11474 in the cytosol. trans-Dec-2-enoyl-ACP reductase, encoded by BacteroidIZ_smc00326.
- BacteroidIZ_cpd00001 + 2 BacteroidIZ_cpd00003 + BacteroidIZ_cpd00026 ⇌ 3 BacteroidIZ_cpd00067 + 2 BacteroidIZ_cpd00004 + BacteroidIZ_cpd00144 in the cytosol. UDP-glucose 6-dehydrogenase, encoded by BacteroidIZ_smc02641.
- BacteroidIZ_cpd00067 + BacteroidIZ_cpd00004 + BacteroidIZ_cpd11469 → BacteroidIZ_cpd00003 + BacteroidIZ_cpd11468 in the cytosol. trans-Dodec-2-enoyl-ACP reductase, encoded by BacteroidIZ_smc00326.
- BacteroidIZ_cpd00003 + BacteroidIZ_cpd00797 ⇌ BacteroidIZ_cpd00067 + BacteroidIZ_cpd00004 + BacteroidIZ_cpd00142 in the cytosol. (R)-3-Hydroxybutanoate dehydrogenase, encoded by BacteroidIZ_smb21010.
- BacteroidIZ_cpd00067 + BacteroidIZ_cpd00004 + BacteroidIZ_cpd11467 → BacteroidIZ_cpd00003 + BacteroidIZ_cpd11466 in the cytosol. trans-Tetradec-2-enoyl-ACP reductase, encoded by BacteroidIZ_smc00326.
- BacteroidIZ_cpd00001 + BacteroidIZ_cpd00003 + BacteroidIZ_cpd00229 → 2 BacteroidIZ_cpd00067 + BacteroidIZ_cpd00004 + BacteroidIZ_cpd00139 in the cytosol. Glycolaldehyde oxidoreductase, encoded by BacteroidIZ_Unknown_9.
- BacteroidIZ_cpd00067 + BacteroidIZ_cpd00004 + BacteroidIZ_cpd11477 → BacteroidIZ_cpd00003 + BacteroidIZ_cpd11476 in the cytosol. trans-Hexadec-2-enoyl-ACP reductase, encoded by BacteroidIZ_smc00326.
- BacteroidIZ_cpd00003 + BacteroidIZ_cpd00139 ⇌ BacteroidIZ_cpd00067 + BacteroidIZ_cpd00004 + BacteroidIZ_cpd00040 in the cytosol. Glycolate oxidase, encoded by BacteroidIZ_smc00832 and BacteroidIZ_smc00833 and BacteroidIZ_smc00926.
- BacteroidIZ_cpd00067 + BacteroidIZ_cpd00004 + BacteroidIZ_cpd11572 → BacteroidIZ_cpd00003 + BacteroidIZ_cpd15268 in the cytosol. trans-Octadec-2-enoyl-ACP reductase, encoded by BacteroidIZ_smc00326.
- BacteroidIZ_cpd00001 + BacteroidIZ_cpd00003 + BacteroidIZ_cpd11313 → BacteroidIZ_cpd00067 + BacteroidIZ_cpd00004 + BacteroidIZ_cpd11312 in the cytosol. Heme A synthase, encoded by BacteroidIZ_smc01800.
- BacteroidIZ_cpd00067 + BacteroidIZ_cpd00004 + BacteroidIZ_cpdUS3 → BacteroidIZ_cpd00003 + BacteroidIZ_cpdUS4 in the cytosol. cis-delta-5-dodecenoyl-ACP reductase, encoded by BacteroidIZ_smc00326.
- BacteroidIZ_cpd00001 + BacteroidIZ_cpd00003 + BacteroidIZ_cpd00236 → 2 BacteroidIZ_cpd00067 + BacteroidIZ_cpd00004 + BacteroidIZ_cpd02147 in the cytosol. D-erythrose 4-phosphate dehydrogenase, encoded by BacteroidIZ_BacteroidIZ_Unknown_19.
- BacteroidIZ_cpd00067 + BacteroidIZ_cpd00004 + BacteroidIZ_cpdUS7 → BacteroidIZ_cpd00003 + BacteroidIZ_cpdUS8 in the cytosol. cis-delta-7-tetradecenoyl-ACP reductase, encoded by BacteroidIZ_smc00326.
- BacteroidIZ_cpd00003 + BacteroidIZ_cpd02147 ⇌ BacteroidIZ_cpd00067 + BacteroidIZ_cpd00004 + BacteroidIZ_cpd03606 in the cytosol. Erythronate-4-phosphate dehydrogenase, encoded by BacteroidIZ_smc00985.
- BacteroidIZ_cpd00067 + BacteroidIZ_cpd00004 + BacteroidIZ_cpdUS11 → BacteroidIZ_cpd00003 + BacteroidIZ_cpdUS12 in the cytosol. palmitoleoyl-ACP reductase, encoded by BacteroidIZ_smc00326.
- BacteroidIZ_cpd00003 + BacteroidIZ_cpd03607 ⇌ BacteroidIZ_cpd00067 + BacteroidIZ_cpd00004 + BacteroidIZ_cpd04539 in the cytosol. 4-hydroxythreonine-4-phosphate dehydrogenase   catalyzed, encoded by BacteroidIZ_smc00580.
- BacteroidIZ_cpd00067 + BacteroidIZ_cpd00004 + BacteroidIZ_cpdUS15 → BacteroidIZ_cpd00003 + BacteroidIZ_cpdUS16 in the cytosol. cis-vaccen-2-enoyl-ACP reductase, encoded by BacteroidIZ_smc00326.
- 0.01 BacteroidIZ_cpd00006 + 0.01 BacteroidIZ_cpd00005 + 0.01 BacteroidIZ_cpd00003 + 0.01 BacteroidIZ_cpd00004 + 0.01 BacteroidIZ_cpd00056 + 0.01 BacteroidIZ_cpd00010 + 0.01 BacteroidIZ_cpd00015 + 0.01 BacteroidIZ_cpd00982 + 0.01 BacteroidIZ_cpd00125 + 0.01 BacteroidIZ_cpd00087 + 0.5541 BacteroidIZ_cpd11463 + 1.1045 BacteroidIZ_cpd11461 + 2.7994 BacteroidIZ_cpd11613 + 0.01 BacteroidIZ_cpd00104 + 0.01 BacteroidIZ_cpd12848 + 0.15722 BacteroidIZ_cpdPG + 0.033219 BacteroidIZ_cpdCL + 0.28674 BacteroidIZ_cpdPE + 0.24378 BacteroidIZ_cpdMMPE + 1.1869 BacteroidIZ_cpdPC + 0.040313 BacteroidIZ_cpdSL + 0.041173 BacteroidIZ_cpdOL + 0.01 BacteroidIZ_cpd02229 + 21.637 BacteroidIZ_cpd15665 + 8.7583 BacteroidIZ_cpdLPS + 2.4919 BacteroidIZ_cpdEPSLn + 0.62297 BacteroidIZ_cpdEPSHn + 6.1675 BacteroidIZ_cpd00155 + 117.49 BacteroidIZ_cpd12836 + 0.01 BacteroidIZ_cpd00644 + 0.01 BacteroidIZ_cpd00393 + 0.01 BacteroidIZ_cpd00220 + 0.01 BacteroidIZ_cpd10515 + 0.01 BacteroidIZ_cpd11312 + 0.01 BacteroidIZ_cpd00149 + 0.01 BacteroidIZ_cpd00166 + 0.01 BacteroidIZ_cpd15560 + 0.01 BacteroidIZ_cpd03205 + 0.01 BacteroidIZ_cpd00016 + 0.01 BacteroidIZ_cpdPolyPn1 + 0.01 BacteroidIZ_cpd00042 + 0.01 BacteroidIZ_cpd00111 + 0.01 BacteroidIZ_cpd00063 + 0.01 BacteroidIZ_cpd00254 + 0.01 BacteroidIZ_cpd00030 + 0.01 BacteroidIZ_cpd10516 + 0.01 BacteroidIZ_cpd00034 + 0.01 BacteroidIZ_cpd00205 + 0.01 BacteroidIZ_cpd00971 + 0.26356 BacteroidIZ_cpd00118 + 0.052742 BacteroidIZ_cpd00264 → 0.01 BacteroidIZ_cpd12847 + 21.637 BacteroidIZ_cpd15666 + 2.4919 BacteroidIZ_cpdEPSLn1 + 0.62297 BacteroidIZ_cpdEPSHn1 + 6.1675 BacteroidIZ_cpd15302 + 0.01 BacteroidIZ_cpdPolyPn + BacteroidIZ_cpd11416 in the cytosol. rxnBIOMASS, encoded by BacteroidIZ_smc01874 and BacteroidIZ_smc01865 and BacteroidIZ_smc01873 and BacteroidIZ_smc00811 and (BacteroidIZ_smc01872) and BacteroidIZ_smc01860 and BacteroidIZ_smc04459 and BacteroidIZ_smc00654 and BacteroidIZ_smc02792.
- 0.25 BacteroidIZ_cpd11416 + 0.75 NoduleIZ_BiomassRoot → BiomassZoneIZ in the cytosol. ZoneIZ_Biomass, no gene assigned.
- BacteroidIZ_cpd03517 + BacteroidIZ_cpd12847 → 2 BacteroidIZ_cpd00067 + BacteroidIZ_cpd00018 + BacteroidIZ_cpd12848 in the cytosol. Biotinyl-5'-AMP:apo-[carboxylase] ligase (AMP-forming), encoded by BacteroidIZ_smc01928.
- BacteroidIZ_cpd00002 + BacteroidIZ_cpd00274 + BacteroidIZ_cpd00041 ⇌ BacteroidIZ_cpd00067 + BacteroidIZ_cpd00012 + BacteroidIZ_cpd00018 + BacteroidIZ_cpd02152 in the cytosol. Argininosuccinate synthase, encoded by BacteroidIZ_smc03826.
- BacteroidIZ_cpd00001 + BacteroidIZ_cpd00002 + BacteroidIZ_cpd00041 + BacteroidIZ_cpd00053 ⇌ BacteroidIZ_cpd00067 + BacteroidIZ_cpd00023 + BacteroidIZ_cpd00012 + BacteroidIZ_cpd00018 + BacteroidIZ_cpd00132 in the cytosol. Asparagine synthase, encoded by BacteroidIZ_smb20652.
- BacteroidIZ_cpd00001 + BacteroidIZ_cpd00002 + BacteroidIZ_cpd00038 + BacteroidIZ_cpd00048 ⇌ BacteroidIZ_cpd00009 + BacteroidIZ_cpd00012 + BacteroidIZ_cpd00031 + BacteroidIZ_cpd00193 in the cytosol. Sulfate adenyltransferase, encoded by BacteroidIZ_smc00091 and BacteroidIZ_smc00090.
- BacteroidIZ_cpd00064 + BacteroidIZ_cpd00146 ⇌ BacteroidIZ_cpd00067 + BacteroidIZ_cpd00009 + BacteroidIZ_cpd00274 in the cytosol. Ornithine carbamoyltransferase, encoded by BacteroidIZ_smc02137 or BacteroidIZ_sma0695.
- BacteroidIZ_cpd00061 + BacteroidIZ_cpd02030 ⇌ BacteroidIZ_cpd00009 + BacteroidIZ_cpd00932 in the cytosol. 3-phosphoshikimate 1-carboxyvinyltransferase, encoded by BacteroidIZ_smc00333.
- BacteroidIZ_cpd00002 + BacteroidIZ_cpd00242 + BacteroidIZ_cpd12848 ⇌ BacteroidIZ_cpd00067 + BacteroidIZ_cpd00009 + BacteroidIZ_cpd00008 + BacteroidIZ_cpd12543 in the cytosol. acetyl-CoA carboxylase / biotin carboxylase reaction 1, encoded by BacteroidIZ_smc01345 and BacteroidIZ_smc01344.